Path2Models BMID000000141348: Phenylpropanoid biosynthesis
Organism: Stenotrophomonas maltophilia (strain K279a)
3 reactions and 4 genes.
The model assigns no subsystems; reactions are grouped by the KEGG pathway of their KEGG reaction, so a group may be only a fragment of its pathway. Arrows are two-way because the pipeline did not curate directions.

- H2O + cis-beta-D-glucosyl-2-hydroxycinnamate <=> cis-2-coumarate + D-glucopyranose in the intracellular. beta-D-Glucosyl-2-coumarinate glucohydrolase (EC 3.2.1.21), encoded by Smlt0449 or Smlt2569 or Smlt2919.
- H2O + coumarin <=> H(+) + cis-2-coumarate in the intracellular. R04999, no gene assigned.
- H2O + NADP(+) + coniferyl aldehyde <=> 2 H(+) + ferulate + NADPH in the intracellular. Coniferyl aldehyde:NADP oxidoreductase (EC 1.2.1.68), encoded by MetaCyc_GJE8_4457_MONOMER.

Genes: Smlt0449, Smlt2569, Smlt2919, MetaCyc_GJE8_4457_MONOMER